Ubiquinone and other terpenoid-quinone biosynthesis in Pseudomonas putida KT2440
Subsystem of Pseudomonas_SEED_model (SystemsBioinformatics/pub-data), a genome-scale metabolic model of Pseudomonas putida KT2440. It holds 13 reactions and 17 genes.
The model file names no subsystems; reactions are grouped by the subsystem or pathway that their identifiers have in BiGG, VMH, KEGG or MetaCyc, so a group may be only a fragment of its pathway.

1. 3 4 hydroxyphenyllactate hydro lyase 4 coumarate forming (R_rxn13400_c0), EC 4.2.1.-
   HPL ⇌ H2O + 4-Coumarate  (cytosol_0)
   Genes: PP_3358
   Note: PROTEIN_ASSOCIATION:PP_3358

2. L tyrosine 2 oxoglutarate aminotransferase (R_rxn00527_c0), EC 2.6.1.1, 2.6.1.5, 2.6.1.57
   2-Oxoglutarate + L-Tyrosine ⇌ L-Glutamate + p-hydroxyphenylpyruvate  (cytosol_0)
   Genes: (PP_5342 or PP_2642 or PP_3750 or PP_3721 or PP_0486) or (PP_1972 or PP_3590) or (PP_0967 and unknown gene)
   Note: PROTEIN_ASSOCIATION:((PP_5342 or PP_2642 or PP_3750 or PP_3721 or PP_0486) or (PP_1972 or PP_3590) or (PP_0967 and Unknown))

3. 4 Hydroxyphenylpyruvate oxygen oxidoreductase hydroxylating decarboxylating (R_rxn01827_c0), EC 1.13.11.27
   O2 + p-hydroxyphenylpyruvate ⇌ CO2 + Homogentisate  (cytosol_0)
   Genes: (PP_3433 or PP_2554) or (PP_3433 or PP_2554)
   Note: PROTEIN_ASSOCIATION:((PP_3433 or PP_2554) or (PP_3433 or PP_2554))

4. chorismate pyruvate lyase 4 hydroxybenzoate forming (R_rxn00966_c0), EC 4.1.3.40
   Chorismate → Pyruvate + 4-Hydroxybenzoate  (cytosol_0)
   Genes: PP_5317
   Note: PROTEIN_ASSOCIATION:PP_5317

5. solanesyl diphosphate 4 hydroxybenzoate nonaprenyltransferase (R_rxn05034_c0), EC 2.5.1.39
   4-Hydroxybenzoate + Solanesyl diphosphate ⇌ PPi + H+ + Nonaprenyl-4-hydroxybenzoate  (cytosol_0)
   Genes: PP_5318
   Note: PROTEIN_ASSOCIATION:PP_5318

6. all trans octaprenyl diphosphate 4 hydroxybenzoate 3 octaprenyltransferase (R_rxn03893_c0), EC 2.5.1.-, 2.5.1.39
   4-Hydroxybenzoate + Farnesylfarnesylgeraniol → PPi + H+ + 3-Octaprenyl-4-hydroxybenzoate  (cytosol_0)
   Genes: PP_5318
   Note: PROTEIN_ASSOCIATION:PP_5318

7. 3 octaprenyl 4 hydroxybenzoate carboxy lyase (R_rxn03393_c0), EC 4.1.1.-
   H+ + 3-Octaprenyl-4-hydroxybenzoate → CO2 + 2-Octaprenylphenol  (cytosol_0)
   Genes: PP_5213
   Note: PROTEIN_ASSOCIATION:PP_5213

8. 4 2 carboxyphenyl 4 oxobutanoyl CoA dehydratase cyclizing (R_rxn05024_c0), EC 4.1.3.36
   H+ + Succinylbenzoyl-CoA → H2O + 1,4-Dihydroxy-2-naphthoyl-CoA  (cytosol_0)
   Genes: PP_3540
   Note: PROTEIN_ASSOCIATION:PP_3540

9. 1R 6R 6 hydroxy 2 succinylcyclohexa 2 4 diene 1 carboxylate hydrolyase 2 succinylbenzoate forming (R_rxn02832_c0), EC 4.2.1.113
   SHCHC → H2O + Succinylbenzoate  (cytosol_0)
   Genes: PP_2336
   Note: PROTEIN_ASSOCIATION:PP_2336

10. S adenosyl L methionine 3 all trans octaprenylbenzene 1 2 diol 2 O methyltransferase (R_rxn03395_c0), EC 2.1.1.222
   S-Adenosyl-L-methionine + 2-Octaprenyl-6-hydroxyphenol ⇌ H+ + S-Adenosyl-homocysteine + 2-Octaprenyl-6-methoxyphenol  (cytosol_0)
   Genes: PP_1765
   Note: PROTEIN_ASSOCIATION:PP_1765

11. R05614 (R_rxn11946_c0), EC 2.1.1.64
   S-Adenosyl-L-methionine + 2-Octaprenyl-3-methyl-5-hydroxy-6-methoxy-1,4-benzoquinone ⇌ H+ + Ubiquinone-8 + S-Adenosyl-homocysteine  (cytosol_0)
   Genes: PP_1765
   Note: PROTEIN_ASSOCIATION:PP_1765

12. R_rxn03397_c0, EC 2.1.1.201
   S-Adenosyl-L-methionine + 2-Octaprenyl-6-methoxy-1,4-benzoquinone → H+ + S-Adenosyl-homocysteine + 2-Octaprenyl-3-methyl-6-methoxy-1,4-benzoquinone  (cytosol_0)
   Genes: unknown gene
   Note: PROTEIN_ASSOCIATION:Unknown

13. 2 Octaprenyl 3 methyl 6 methoxy 1 4 benzoquinone NADPH2 oxygen oxidoreductase (R_rxn04139_c0), EC 1.14.13.-
   H+ + NADPH + O2 + 2-Octaprenyl-3-methyl-6-methoxy-1,4-benzoquinone → H2O + NADP + 2-Octaprenyl-3-methyl-5-hydroxy-6-methoxy-1,4-benzoquinone  (cytosol_0)
   Genes: unknown gene
   Note: PROTEIN_ASSOCIATION:Unknown